One subsystem of Cricetulus griseus (cnapy-org/metabolic-pathway-maps), a genome-scale metabolic model of Cricetulus griseus: 18 reactions and 7 genes.

reaction | equation | compartment | EC | gene rule | PMID
Pantothenate kinase | ATP + (R)-Pantothenate => D-4'-Phosphopantothenate + ADP + H+ | cytosol | 2.7.1.33 | Pank1 or Pank4 or Pank3 | -
4'-Phosphopantothenate:L-cysteine ligase | D-4'-Phosphopantothenate + ATP + L-Cysteine => N-((R)-4-Phosphopantothenoyl)-L-cysteine + AMP + H+ + Diphosphate | cytosol | 6.3.2, 6.3.2.5 | Ppcs | -
Phosphopantothenoylcysteine decarboxylase | N-((R)-4-Phosphopantothenoyl)-L-cysteine + H+ => CO2 + Pantetheine 4'-phosphate | cytosol | 4.1.1.36 | Ppcdc | -
Pantetheine-phosphate adenylyltransferase | ATP + H+ + Pantetheine 4'-phosphate => Dephospho-CoA + Diphosphate | cytosol | 2.7.7.3 | Coasy | -
Dephospho-CoA kinase | ATP + Dephospho-CoA => ADP + CoA + H+ | cytosol | 2.7.1.24 | Coasy | -
Pyrophasphatase (dephospho-CoA) | Dephospho-CoA + H2O => AMP + 2 H+ + Pantetheine 4'-phosphate | cytosol | 3.6.1.9 | - | -
Phosphopantothenate-cysteine ligase | D-4'-Phosphopantothenate + CTP + L-Cysteine => N-((R)-4-Phosphopantothenoyl)-L-cysteine + CMP + H+ + Diphosphate | cytosol | 6.3.2.5 | - | -
Pantothenate kinase (mitochondrial) | ATP + (R)-Pantothenate => D-4'-Phosphopantothenate + ADP + H+ | mitochondria | 2.7.1.33 | Pank2 | -
Pyrophasphatase (dephospho-CoA, extracellular) | Dephospho-CoA + H2O => AMP + 2 H+ + Pantetheine 4'-phosphate | extracellular space | 3.6.1.9 | - | -
Phosphatase, Extracellular | H2O + Pantetheine 4'-phosphate => Phosphate + Pantetheine | extracellular space | 3.1.3.- | - | -
ATP:pantothenate 4-phosphotransferase Pantothenate and CoA biosynthesis EC:2.7.1.33 | ATP + Pantetheine => ADP + H+ + Pantetheine 4'-phosphate | mitochondria | 2.7.1.33, 2.7.1.34 | - | -
Panthetheine phosphate adenylyltransferase | ATP + H+ + Pantetheine 4'-phosphate => Dephospho-CoA + Diphosphate | mitochondria | 2.7.7.3 | - | -
Dephospho CoA kinase  mitochondrial | ATP + Dephospho-CoA => ADP + CoA + H+ | mitochondria | 2.7.1.24 | - | -
N-[(R)-4-Phosphopantothenoyl]-L-cysteine carboxy-lyase Pantothenate and CoA biosynthesis EC:4.1.1.36 | N-((R)-4-Phosphopantothenoyl)-L-cysteine + H+ <=> CO2 + Pantetheine 4'-phosphate | mitochondria | 4.1.1.36 | - | -
N-((R)-Pantothenoyl)-L-cysteine carboxy-lyase Pantothenate and CoA biosynthesis EC:4.1.1.30 | N-[(R)-pantothenoyl]-L-cysteinate + H+ <=> CO2 + Pantetheine | cytosol | 4.1.1.30 | - | -
ATP:pantetheine 4'-phosphotransferase | ATP + Pantetheine => ADP + H+ + Pantetheine 4'-phosphate | cytosol | 2.7.1.33, 2.7.1.34 | - | -
[Acyl-carrier-protein] 4-pantetheine-phosphohydrolase Pantothenate and CoA biosynthesis EC:3.1.4.14 | Acyl carrier protein + H2O => Apo-ACP + Pantetheine 4'-phosphate | cytosol | 3.1.4.14 | - | -
CoA:apo-[acyl-carrier-protein] pantetheinephosphotransferase Pantothenate and CoA biosynthesis EC:2.7.8.7 | Apo-ACP + CoA => Acyl carrier protein + Adenosine 3',5'-bisphosphate | cytosol | 2.7.8.7 | - | -

Subsystem: COA SYNTHESIS